AGORA2 Klebsiella pneumoniae 500 1420: Galactose metabolism
Organism: Klebsiella pneumoniae 500 1420
17 reactions and 25 genes.
Reactions are grouped by the subsystem they have in other AGORA2 strains.

1. 6-phospho-beta-galactosidase, EC 3.2.1.85
   H2O + Lactose 6-phosphate ⇌ 6-Phospho-D-galactose + beta D-glucose  (cytoplasm)
   Genes: WP_020325405.1
   MetaNetX MNXR59466

2. galactose-6-phosphate isomerase, EC 5.3.1.26
   6-Phospho-D-galactose ⇌ D-Tagatose 6-phosphate  (cytoplasm)
   Genes: J052_RS22435 or WP_002888357.1
   MetaNetX MNXR55526

3. Galactitol-1-phosphate dehydrogenase, EC 1.1.1.251
   Galactitol 1-phosphate + NAD+ ⇌ H+ + NADH + D-Tagatose 6-phosphate  (cytoplasm)
   Genes: WP_002918123.1 or J052_RS02965 or WP_002918123.1 or J052_RS02965
   MetaNetX MNXR2713

4. 6-Phospho-beta-D-galactoside 6-phosphogalactohydrolase
   6-Phospho-beta-D-galactoside + H2O ⇌ 6-Phospho-D-galactose + H+ + alcohol  (cytoplasm)
   Genes: WP_020325405.1

5. 3-Ketolactose galactohydrolase
   3-Ketolactose + H2O ⇌ 3-Keto-beta-D-galactose + beta D-glucose  (cytoplasm)
   Genes: J052_RS13400 or WP_002892001.1 or J052_RS20430

6. galactonate dehydratase, EC 4.2.1.6
   D-Galactonate → 2-Dehydro-3-deoxy-D-galactonate + H2O  (cytoplasm)
   Genes: J052_RS00055 or J052_RS00055
   MetaNetX MNXR2500

7. 2-dehydro-3-deoxygalactonokinase, EC 2.7.1.58
   2-Dehydro-3-deoxy-D-galactonate + ATP → 2-Dehydro-3-deoxy-D-galactonate 6-phosphate + ADP + H+  (cytoplasm)
   Genes: J052_RS23095 or J052_RS00045
   MetaNetX MNXR33792

8. 2-dehydro-3-deoxy-6-phosphogalactonate aldolase, EC 4.1.2.21
   2-Dehydro-3-deoxy-D-galactonate 6-phosphate ⇌ Glyceraldehyde 3-phosphate + Pyruvate  (cytoplasm)
   Genes: J052_RS23090 or J052_RS00050 or J052_RS03460
   MetaNetX MNXR55208

9. Tagatose-bisphosphate aldolase, EC 4.1.2.40
   D-Tagatose 1,6-biphosphate ⇌ Dihydroxyacetone phosphate + Glyceraldehyde 3-phosphate  (cytoplasm)
   Genes: J052_RS26320
   MetaNetX MNXR51075

10. galactitol-1-phosphate:NAD+ oxidoreductase
   Galactitol 1-phosphate + NAD+ ⇌ L-Tagatose 6-phosphate + NADH  (cytoplasm)
   Genes: WP_002918123.1 or J052_RS02965

11. b-galactosidase, EC 3.2.1.23
   H2O + Lactose → D-Galactose + D-glucose  (cytoplasm)
   Genes: J052_RS20430 or WP_002892001.1 or J052_RS13400 or J052_RS20430 or WP_002892001.1 or J052_RS13400
   MetaNetX MNXR93705

12. Galactokinase, EC 2.7.1.6
   ATP + D-Galactose → ADP + D-galactopyranose 1-phosphate + H+  (cytoplasm)
   Genes: J052_RS18245 or WP_002895144.1
   MetaNetX MNXR32659

13. Galactose-1-Phosphate Uridylyltransferase, EC 2.7.7.10, 2.7.7.64
   D-galactopyranose 1-phosphate + H+ + UTP ⇌ Diphosphate + UDP-D-galactose(2-)  (cytoplasm)
   Genes: WP_002895147.1 or J052_RS18240
   Rhea 14212; KEGG R00502; MetaNetX MNXR100014

14. UDPglucose 4-Epimerase, EC 5.1.3.2
   UDPglucose ⇌ UDP-D-galactose(2-)  (cytoplasm)
   Genes: J052_RS18235 or WP_002895150.1
   KEGG R00291; MetaNetX MNXR105057

15. UDPglucose-Hexose-1-Phosphate Uridylyltransferase, EC 2.7.7.12
   D-galactopyranose 1-phosphate + UDPglucose ⇌ D-Glucose 1-phosphate + UDP-D-galactose(2-)  (cytoplasm)
   KEGG R00955; MetaNetX MNXR105090

16. UTP-Glucose-1-Phosphate Uridylyltransferase, EC 2.7.7.9
   D-Glucose 1-phosphate + H+ + UTP ⇌ Diphosphate + UDPglucose  (cytoplasm)
   Genes: J052_RS10230 or WP_002910105.1
   MetaNetX MNXR69105

17. 1,4-Lactone hydroxyacylhydrolase
   1,4-Lactone + H2O ⇌ 4-Hydroxyacid + H+  (cytoplasm)
   Genes: WP_002910438.1 or WP_002889433.1